Path2Models BMID000000140956: D-Glutamine and D-glutamate metabolism
Organism: Pseudomonas mendocina (strain NK-01)
7 reactions and 33 genes.
The model assigns no subsystems; reactions are grouped by the KEGG pathway of their KEGG reaction, so a group may be only a fragment of its pathway. Arrows are two-way because the pipeline did not curate directions.

- H2O + L-glutamine zwitterion <=> NH4(+) + L-glutamate in the intracellular. L-Glutamine amidohydrolase (EC 1.4.1.13, 1.4.7.1, 3.5.1.2, 3.5.1.38, 4.3.3.6, 6.3.5.4, 6.3.5.5), encoded by MDS_0155 or MDS_0400 or MDS_0402 or MDS_0762 or MDS_2072 or MDS_4465 or MDS_4695 or MDS_4858 or MetaCyc_GIWS_155_MONOMER or MetaCyc_GIWS_588_MONOMER or MetaCyc_GIWS_589_MONOMER or MetaCyc_GIWS_1419_MONOMER or MetaCyc_GIWS_1424_MONOMER or MetaCyc_GIWS_1624_MONOMER or MetaCyc_GIWS_2049_MONOMER or MetaCyc_GIWS_2334_MONOMER or MetaCyc_GIWS_2932_MONOMER or MetaCyc_GIWS_3286_MONOMER or MetaCyc_GIWS_3985_MONOMER or MetaCyc_GIWS_3986_MONOMER. KEGG R00256.
- H2O + NAD(+) + L-glutamate <=> H(+) + NADH(2-) + NH4(+) + 2-oxoglutarate in the intracellular. L-glutamate:NAD+ oxidoreductase (deaminating) (EC 1.4.1.2, 1.4.1.3, 1.4.1.4), encoded by MDS_3198 or MDS_3091 or MDS_0587 or MDS_0589 or MetaCyc_GIWS_3135_MONOMER or MetaCyc_GIWS_3246_MONOMER. KEGG R00243.
- H2O + NADP(+) + L-glutamate <=> H(+) + NH4(+) + 2-oxoglutarate + NADPH in the intracellular. L-Glutamate:NADP+ oxidoreductase (deaminating) (EC 1.4.1.13, 1.4.1.2, 1.4.1.3, 1.4.1.4), encoded by MDS_3091 or MDS_0587 or MDS_0589 or MDS_3198 or MetaCyc_GIWS_588_MONOMER or MetaCyc_GIWS_589_MONOMER or MetaCyc_GIWS_1624_MONOMER or MetaCyc_GIWS_3135_MONOMER or MetaCyc_GIWS_3246_MONOMER. KEGG R00248.
- NH4(+) + D-glutamate <=> D-glutamine + H2O in the intracellular. D-Glutamine amidohydrolase (EC 3.5.1.2, 3.5.1.35, 3.5.1.38), encoded by MDS_0155. KEGG R01579.
- L-glutamate <=> D-glutamate in the intracellular. glutamate racemase (EC 5.1.1.3), encoded by MDS_1122 or MetaCyc_GIWS_1131_MONOMER. KEGG R00260.
- H(+) + ADP + phosphate + UDP-N-acetylmuramoyl-L-alanyl-D-glutamate(4-) <=> UDP-N-acetylmuramoyl-L-alaninate(3-) + ATP + D-glutamate in the intracellular. UDP-N-acetylmuramoyl-L-alanine:D-glutamate ligase(ADP-forming) (EC 6.3.2.9), encoded by MDS_1008 or MetaCyc_GIWS_1014_MONOMER. KEGG R02783.
- H(+) + UDP-N-acetylmuramoyl-L-alaninate(3-) + ADP + phosphate <=> ATP + L-alanine zwitterion + UDP-N-acetyl-alpha-D-muramate in the intracellular. UDP-N-acetylmuramate:L-alanine ligase (ADP-forming) (EC 6.3.2.8), encoded by MDS_1011 or MetaCyc_GIWS_1017_MONOMER or MetaCyc_GIWS_4190_MONOMER. KEGG R03193.